PlantCellRBA_with_BIGGid (RBAgroup/RBA-models): Mitochondrial transport of amino acids
Organism: Arabidopsis thaliana
23 reactions and 4 genes.

reaction | equation | compartment | EC | gene rule | PMID
B0,+-type amino acid transporter 1 | Alanine [cytosol] <-> Alanine [mitochondrion] | several | - | BAT1 | -
B0,+-type amino acid transporter 1 | Arginine [cytosol] <-> Arginine [mitochondrion] | several | - | BAT1 | -
B0,+-type amino acid transporter 1 | GABA, 4-Aminobutyrate [cytosol] <-> GABA, 4-Aminobutyrate [mitochondrion] | several | - | BAT1 | -
Pro uniporter | Proline [cytosol] -> Proline [mitochondrion] | several | - | unknown_gene | -
Asn importer | Asparagine [cytosol] <-> Asparagine [mitochondrion] | several | - | unknown_gene | -
Cys importer | Cysteine [cytosol] <-> Cysteine [mitochondrion] | several | - | unknown_gene | -
Gln importer | Glutamine [cytosol] <-> Glutamine [mitochondrion] | several | - | unknown_gene | -
Ile importer | Isoleucine [cytosol] <-> Isoleucine [mitochondrion] | several | - | unknown_gene | -
Leu importer | Leucine [cytosol] <-> Leucine [mitochondrion] | several | - | unknown_gene | -
Met importer | Methionine [cytosol] <-> Methionine [mitochondrion] | several | - | unknown_gene | -
Phe importer | Phenylalanine [cytosol] <-> Phenylalanine [mitochondrion] | several | - | unknown_gene | -
Thr importer | Threonine [cytosol] <-> Threonine [mitochondrion] | several | - | unknown_gene | -
Trp importer | Tryptophan [cytosol] <-> Tryptophan [mitochondrion] | several | - | unknown_gene | -
Tyr importer | Tyrosine [cytosol] <-> Tyrosine [mitochondrion] | several | - | unknown_gene | -
Val importer | Valine [cytosol] <-> Valine [mitochondrion] | several | - | unknown_gene | -
Gly/Ser shuffle | Serine [mitochondrion] + Glycine [cytosol] <-> Glycine [mitochondrion] + Serine [cytosol] | several | - | unknown_gene | -
Ser importer | Serine [cytosol] -> Serine [mitochondrion] | several | - | unknown_gene | -
B0,+-type amino acid transporter 1 | Glutamate [cytosol] <-> Glutamate [mitochondrion] | several | - | BAT1 | -
Pro/Glu antiporter | Glutamate [mitochondrion] + Proline [cytosol] -> Glutamate [cytosol] + Proline [mitochondrion] | several | - | unknown_gene | -
B0,+-type amino acid transporter 1 | Lysine [cytosol] <-> Lysine [mitochondrion] | several | - | BAT1 | -
Basic amino acid carriers | Arginine [cytosol] + Lysine [mitochondrion] -> Arginine [mitochondrion] + Lysine [cytosol] | several | - | (BAC2) or (MBAC1) | -
Basic amino acid carriers | Arginine [cytosol] + Histidine [mitochondrion] -> Arginine [mitochondrion] + Histidine [cytosol] | several | - | (BAC2) or (MBAC1) | -
His importer | Histidine [cytosol] -> Histidine [mitochondrion] | several | - | unknown_gene | -